A KEGG organism pathway
Organism: Synechocystis sp. PCC 6803 GT-S (Prokaryotes > Bacteria > Cyanobacteriota > Synechocystis)
Derived from the reference map by orthology, which does not show that the pathway is active here.

Genes:
mraY (SYNGTS_2805): phospho-N-acetylmuramoyl-pentapeptide-transferase [K01000; EC 2.7.8.13]
alr (SYNGTS_2548): alanine racemase [K01775; EC 5.1.1.1]
ddlA (SYNGTS_1101): D-alanine:D-alanine ligase-related protein [K01921; EC 6.3.2.4]
murF (SYNGTS_1596): UDP-N-acetylmuramoylalanyl-D-glutamyl-2,6-diamino-pimelate-D-alanyl-D-alanine ligase [K01929; EC 6.3.2.10]
murG (SYNGTS_3069): UDP-N-acetylglucosamine-N-acetylmuramyl-(pentapeptide)pyrophosphoryl-undecaprenolN-acetylglucosamine transferase [K02563; EC 2.4.1.227]
sll0034 (SYNGTS_2834): hypothetical protein [K07260; EC 3.4.17.14]
slr1679 (SYNGTS_1787): zinc D-Ala-D-Ala dipeptidase [K08641; EC 3.4.13.22]

This pathway is Vancomycin resistance - Synechocystis sp. PCC 6803 GT-S.
KEGG pathway syy01502
Class: Human Diseases > Drug resistance: antimicrobial

Vancomycin (VCM) is a glycopeptide antibiotic agent that inhibits the synthesis of peptidolgycan in the production of bacterial cell walls. It is active in most Gram-positive bacteria and acts by binding to the D-Ala-D-Ala C-terminus of pentapeptide, thus blocking the addition of subunits to the peptidoglycan backbone. The resistance to VCM was first described among enterococci in the late 1980s in Europe. Subsequently, vancomycin-resistant enteococci (VRE) have been observed in many countries. The genes encoding resistance are carried on plasmids that can tranfer themselves from cell to cell and on tranponsons that can jump from plamids to the chromosome. Up to now, at least six resistance operon types are characterized, namely VanA, VanB, VanC, VanD, VanE and VanG. The VanA and VanB operons are detected on plasmids or in the chromosome, whereas the rest are found in the chromosome. In addition, Streptomyces, which is non-pathogenic, non-glycopeptide-producing actinomycete, also shows high-level resistance to VCM. In Streptomyces, novel genes (vanK and vanJ) are characterized with no counterparts found in the resistance clusters of pathogenic bacteria. The expression of vancomycin resistance pathway is induced by the VanS-VanR two component system, and D-Ala-D-Lac or D-Ala-D-Ser dipsipeptides are formed in place of D-Ala-D-Ala dipeptide. Thus, VCM cannot bind to pentadepsipeptide[D-Lac] or pentadepsipeptide[D-Ser]. The D-Ala-D-Lac variation shows high levels of resistance to VCM, especially in VanA type, wheras the D-Ala-D-Ser variation shows low levels of resistance. The modified pepidoglycan can interact with cross-linking enzymes (PBPs), thus cell wall is successfully formed.
